2-methylcitrate cycle II in an organism or community that the file does not name
Subsystem of agita_genomic (mishakula-group/Dechloromonas_agitata_GSM), a genome-scale metabolic model of an organism or community that the file does not name. It holds 7 reactions and 6 genes.

reaction | equation | compartment | EC | gene rule | PMID
(2S,3R)-3-hydroxybutane-1,2,3-tricarboxylate pyruvate-lyase (succinate-forming) | Methylisocitrate-c0 ⇌ Pyruvate-c0 + Succinate-c0 | cytosol | 4.1.3.30 | NZ_KI912532_1_3467032_3468309 | -
methyisocitrate lyase, mitochondrial | 2-Methylcitrate-c0 ⇌ Pyruvate-c0 + Succinate-c0 | cytosol | 4.1.3.30 | NZ_KI912532_1_3467032_3468309 | -
ATP:propanoate adenylyltransferase | ATP-c0 + Propionate → PPi-c0 + Propionyladenylate | cytosol | 6.2.1.17 | NZ_KI912532_1_2342188_2344128 or NZ_KI912532_1_2902659_2904281 or NZ_KI912532_1_3363328_3361451 | -
Propionyladenylate:CoA propionyltransferase | CoA-c0 + Propionyladenylate → H+-c0 + AMP-c0 + Propionyl-CoA-c0 | cytosol | 6.2.1.17 | NZ_KI912532_1_2342188_2344128 or NZ_KI912532_1_2902659_2904281 or NZ_KI912532_1_3363328_3361451 | -
propanoyl-CoA:oxaloacetate C-propanoyltransferase (thioester-hydrolysing, 1-carboxyethyl-forming) | H2O-c0 + Oxaloacetate-c0 + Propionyl-CoA-c0 → H+-c0 + CoA-c0 + 2-Methylcitrate-c0 | cytosol | 2.3.3.5, 4.1.3.31 | NZ_KI912532_1_2239483_2240769 | -
Propanoate:CoA ligase (AMP-forming) | ATP-c0 + CoA-c0 + Propionate → PPi-c0 + H+-c0 + AMP-c0 + Propionyl-CoA-c0 | cytosol | 6.2.1.17 | NZ_KI912532_1_2342188_2344128 or NZ_KI912532_1_2902659_2904281 or NZ_KI912532_1_3363328_3361451 | -
(2S,3R)-3-Hydroxybutane-1,2,3-tricarboxylate hydro-lyase | Methylisocitrate-c0 ⇌ H2O-c0 + cis-2-Methylaconitate-c0 | cytosol | 4.2.1.99 | NZ_KI912532_1_2220418_2223012 | -

Genes: NZ_KI912532_1_3467032_3468309, NZ_KI912532_1_2342188_2344128, NZ_KI912532_1_2902659_2904281, NZ_KI912532_1_3363328_3361451, NZ_KI912532_1_2239483_2240769, NZ_KI912532_1_2220418_2223012